Taurine and hypotaurine metabolism - Hymenobacter sp. DG25B
KEGG pathway hyd00430
Organism: Hymenobacter sp. DG25B (Prokaryotes > Bacteria > Bacteroidota > Hymenobacter)
The steps and any description are KEGG's general ones. This genome's genes are matched to them by orthology.
Class: Metabolism > Metabolism of other amino acids

Phosphate acetyltransferase-acetate kinase pathway, acetyl-CoA => acetate (module M00579, complete in this genome)
1) Acetyl-CoA <=> Acetyl phosphate. Acetyl-CoA + Orthophosphate <=> CoA + Acetyl phosphate (R00230, EC 2.3.1.8). Catalysed by phosphate acetyltransferase: PK28_06555.
2) Acetyl phosphate <=> Acetate. ATP + Acetate <=> ADP + Acetyl phosphate (R00315, EC 2.7.2.1). Catalysed by acetate kinase: PK28_06540.

Further reactions
- Taurine => 5-L-Glutamyl-taurine. (5-L-Glutamyl)-peptide + Taurine <=> Peptide + 5-L-Glutamyl-taurine (R01687, EC 2.3.2.2). Catalysed by gamma-glutamyltranspeptidase / glutathione hydrolase: PK28_13455, PK28_17820.
- L-Alanine <=> Pyruvate. L-Alanine + NAD+ + H2O <=> Pyruvate + Ammonia + NADH + H+ (R00396, EC 1.4.1.1). Catalysed by alanine dehydrogenase: PK28_09270.

Modules complete in this genome
- Phosphate acetyltransferase-acetate kinase pathway, acetyl-CoA => acetate (M00579)
